One subsystem of Nitrosococcus oceani ATCC 19707 (ModelSEED/ProjectNotebooks), a genome-scale metabolic model of Nitrosococcus oceani ATCC 19707: 10 reactions and 7 genes.
The model file names no subsystems; reactions are grouped by the subsystem or pathway that their identifiers have in BiGG, VMH, KEGG or MetaCyc, so a group may be only a fragment of its pathway.

reaction | equation | compartment | EC | gene rule | PMID
3-Carboxy-3-hydroxy-4-methylpentanoate 3-methyl-2-oxobutanoate-lyase | 3-Methyl-2-oxobutanoate + Acetyl-CoA + H2O → CoA + H+ + 2-Isopropylmalate | cytosol | 2.3.3.13, 4.1.3.12 | peg_2136 | -
2-Isopropylmalate hydro-lyase | 2-Isopropylmalate ⇌ H2O + 2-Isopropylmaleate | cytosol | 4.2.1.33 | peg_60 or peg_1856 | -
3-Isopropylmalate hydro-lyase | 3-Isopropylmalate ⇌ H2O + 2-Isopropylmaleate | cytosol | 4.2.1.33 | peg_60 and peg_1856 | -
(R)-2,3-Dihydroxy-3-methylpentanoate:NADP+ oxidoreductase | NADP + 2,3-Dihydroxy-3-methylvalerate ⇌ H+ + (R)-3-Hydroxy-3-methyl-2-oxopentanoate + NADPH | cytosol | 1.1.1.86 | peg_2138 | -
(S)-2-Aceto-2-hydroxybutanoate:NADP+ oxidoreductase (isomerizing) | 2-Aceto-2-hydroxybutanoate ⇌ (R)-3-Hydroxy-3-methyl-2-oxopentanoate | cytosol | 1.1.1.86, 5.4.99.3 | peg_2138 | -
(R)-2,3-Dihydroxy-3-methylpentanoate hydro-lyase | 2,3-Dihydroxy-3-methylvalerate → 3MOP + H2O | cytosol | 4.2.1.9 | peg_2331 | -
L-Isoleucine:NAD+ oxidoreductase(deaminating) | H2O + NAD + L-Isoleucine ⇌ NADH + NH3 + 3MOP + H+ | cytosol | 1.4.1.9 | peg_1940 | -
3-Isopropylmalate:NAD+ oxidoreductase | 3-Isopropylmalate + NAD ⇌ NADH + 2-isopropyl-3-oxosuccinate + H+ | cytosol | 1.1.1.85 | peg_61 | -
2-Oxo-4-methyl-3-carboxypentanoate decarboxylation | 2-isopropyl-3-oxosuccinate + H+ → 4MOP + CO2 | cytosol | - | none (spontaneous) | -
(R)-2,3-Dihydroxy-3-methylbutanoate:NADP+ oxidoreductase | 2,3-Dihydroxy-isovalerate + NADP ⇌ 2-Oxo-3-hydroxyisovalerate + H+ + NADPH | cytosol | 1.1.1.86 | peg_2138 | -

Subsystem: Valine, leucine and isoleucine biosynthesis